Glycine, serine and threonine metabolism in an organism or community that the file does not name
Subsystem of P2_F11 (Mvgnu/glyclact), a genome-scale metabolic model of an organism or community that the file does not name. It holds 3 reactions and 2 genes.
The model file names no subsystems; reactions are grouped by the subsystem or pathway that their identifiers have in BiGG, VMH, KEGG or MetaCyc, so a group may be only a fragment of its pathway.

- Betaine aldehyde + FAD + H2O → FADH2 + Glycine betaine + H+ in the cytosol. BEF, no gene assigned.
- L-2,4-Diaminobutanoate + 2-Oxoglutarate + H+ → L-Aspartate 4-semialdehyde + L-Glutamate in the cytosol. DABAAT (EC 2.6.1.76), encoded by PLHLHKII_04622.
- L-Serine ⇌ D-Serine in the cytosol. Serine racemase (EC 5.1.1.10, 5.1.1.18), encoded by PLHLHKII_00980.

Genes: PLHLHKII_04622, PLHLHKII_00980